Pathway: Biosynthesis of nucleotide sugars - Streptococcus pneumoniae Hungary19A 6 (serotype 19A)
KEGG pathway spv01250
Organism: Streptococcus pneumoniae Hungary19A 6 (serotype 19A) (Prokaryotes > Bacteria > Bacilli > Streptococcus)
Projected from a reference pathway through KEGG orthologs, so not all of it need apply to this organism.
Class: Pathway map

[UDP-MurNAc biosynthesis, Fru-6P => UDP-MurNAc (module M00995, complete in this genome)]
1) D-Fructose 6-phosphate => D-Glucosamine 6-phosphate. L-Glutamine + D-Fructose 6-phosphate <=> L-Glutamate + D-Glucosamine 6-phosphate (R00768, EC 2.6.1.16). Catalysed by glutamine---fructose-6-phosphate transaminase (isomerizing): glmS (SPH_0383).
2) D-Glucosamine 6-phosphate => alpha-D-Glucosamine 1-phosphate. alpha-D-Glucosamine 1-phosphate <=> D-Glucosamine 6-phosphate (R02060, EC 5.4.2.10). Catalysed by phosphoglucosamine mutase: glmM (SPH_1674).
3) alpha-D-Glucosamine 1-phosphate => N-Acetyl-alpha-D-glucosamine 1-phosphate. Acetyl-CoA + alpha-D-Glucosamine 1-phosphate <=> CoA + N-Acetyl-alpha-D-glucosamine 1-phosphate (R05332, EC 2.3.1.157). Catalysed by bifunctional UDP-N-acetylglucosamine pyrophosphorylase / glucosamine-1-phosphate N-acetyltransferase: glmU (SPH_1089).
4) N-Acetyl-alpha-D-glucosamine 1-phosphate => UDP-N-acetyl-alpha-D-glucosamine. UTP + N-Acetyl-alpha-D-glucosamine 1-phosphate <=> Diphosphate + UDP-N-acetyl-alpha-D-glucosamine (R00416, EC 2.7.7.23). Catalysed by bifunctional UDP-N-acetylglucosamine pyrophosphorylase / glucosamine-1-phosphate N-acetyltransferase: glmU.
5) UDP-N-acetyl-alpha-D-glucosamine => UDP-N-acetyl-3-(1-carboxyvinyl)-D-glucosamine. Phosphoenolpyruvate + UDP-N-acetyl-alpha-D-glucosamine <=> UDP-N-acetyl-3-(1-carboxyvinyl)-D-glucosamine + Orthophosphate (R00660, EC 2.5.1.7). Catalysed by UDP-N-acetylglucosamine 1-carboxyvinyltransferase: murA1 (SPH_1173), murA2 (SPH_2108).
6) UDP-N-acetyl-3-(1-carboxyvinyl)-D-glucosamine => UDP-N-acetylmuramate. UDP-N-acetylmuramate + NAD+ <=> UDP-N-acetyl-3-(1-carboxyvinyl)-D-glucosamine + NADH + H+ (R03191, EC 1.3.1.98). Catalysed by UDP-N-acetylmuramate dehydrogenase: murB (SPH_1520). Alternatively: UDP-N-acetylmuramate + NADP+ <=> UDP-N-acetyl-3-(1-carboxyvinyl)-D-glucosamine + NADPH + H+ (R03192, EC 1.3.1.98). Catalysed by UDP-N-acetylmuramate dehydrogenase: murB.

[dTDP-L-Rha biosynthesis, Glc-1P => dTDP-L-Rha (module M00793, complete in this genome)]
1) D-Glucose 1-phosphate => dTDP-glucose. dTTP + D-Glucose 1-phosphate <=> Diphosphate + dTDP-glucose (R02328, EC 2.7.7.24). Catalysed by glucose-1-phosphate thymidylyltransferase: rfbA (SPH_0466).
2) dTDP-glucose => dTDP-4-oxo-6-deoxy-D-glucose. dTDP-glucose <=> dTDP-4-oxo-6-deoxy-D-glucose + H2O (R06513, EC 4.2.1.46). Catalysed by dTDP-glucose 4,6-dehydratase: rfbB (SPH_0468).
3) dTDP-4-oxo-6-deoxy-D-glucose <=> dTDP-4-dehydro-beta-L-rhamnose (R06514, EC 5.1.3.13). Catalysed by dTDP-4-dehydrorhamnose 3,5-epimerase: SPH_0467.
4) dTDP-4-dehydro-beta-L-rhamnose => dTDP-L-rhamnose. dTDP-L-rhamnose + NADP+ <=> dTDP-4-dehydro-beta-L-rhamnose + NADPH + H+ (R02777, EC 1.1.1.133). Catalysed by dTDP-4-dehydrorhamnose reductase: rfbD (SPH_0469).

[UDP-Glc biosynthesis, Glc => UDP-Glc (module M00549, complete in this genome)]
1) alpha-D-Glucose => alpha-D-Glucose 6-phosphate. ATP + alpha-D-Glucose <=> ADP + alpha-D-Glucose 6-phosphate (R01786, EC 2.7.1.2). Catalysed by glucokinase: SPH_0763.
2) alpha-D-Glucose 6-phosphate => D-Glucose 1-phosphate. D-Glucose 1-phosphate <=> alpha-D-Glucose 6-phosphate (R00959, EC 5.4.2.2). Catalysed by phosphoglucomutase: SPH_1610.
3) D-Glucose 1-phosphate => UDP-glucose. UTP + D-Glucose 1-phosphate <=> Diphosphate + UDP-glucose (R00289, EC 2.7.7.9). Catalysed by UTP--glucose-1-phosphate uridylyltransferase: galU (SPH_2279).

[UDP-Gal biosynthesis, Gal => UDP-Gal (module M00554, complete in this genome)]
1) alpha-D-Galactose => alpha-D-Galactose 1-phosphate. ATP + alpha-D-Galactose <=> ADP + alpha-D-Galactose 1-phosphate (R01092, EC 2.7.1.6). Catalysed by galactokinase: galK (SPH_1969).
2) alpha-D-Galactose 1-phosphate => UDP-alpha-D-galactose. UDP-glucose + alpha-D-Galactose 1-phosphate <=> D-Glucose 1-phosphate + UDP-alpha-D-galactose (R00955, EC 2.7.7.12). Catalysed by UDPglucose--hexose-1-phosphate uridylyltransferase: galT (SPH_1968).

[UDP-D-FucNAc4N biosynthesis, UDP-GlcNAc => UDP-D-FucNAc4N (module M01037, complete in this genome)]
1) UDP-N-acetyl-alpha-D-glucosamine => UDP-2-acetamido-4-dehydro-2,6-dideoxyglucose. UDP-N-acetyl-alpha-D-glucosamine <=> UDP-2-acetamido-4-dehydro-2,6-dideoxyglucose + H2O (R10266, EC 4.2.1.135). Catalysed by UDP-N-acetylglucosamine 4,6-dehydratase: SPH_0202.
2) UDP-2-acetamido-4-dehydro-2,6-dideoxyglucose => UDP-2-acetamido-4-amino-2,4,6-trideoxy-D-galactose. UDP-2-acetamido-4-dehydro-2,6-dideoxyglucose + L-Glutamate <=> UDP-2-acetamido-4-amino-2,4,6-trideoxy-D-galactose + 2-Oxoglutarate (R13442, EC 2.6.1.-). Catalysed by UDP-4-amino-4,6-dideoxy-N-acetyl-beta-L-altrosamine / UDP-2-acetamido-4-dehydro-2,6-dideoxyglucose transaminase: SPH_1952.

[Further reactions]
* D-Fructose 6-phosphate <=> D-Mannose 6-phosphate. D-Mannose 6-phosphate <=> D-Fructose 6-phosphate (R00772, EC 5.3.1.8). Catalysed by mannose-6-phosphate isomerase: manA (SPH_0837).
* UDP-glucose => UDP-glucuronate. UDP-glucose + H2O + 2 NAD+ <=> UDP-glucuronate + 2 NADH + 2 H+ (R00286, EC 1.1.1.22). Catalysed by UDPglucose 6-dehydrogenase: SPH_0252.
* UDP-N-acetyl-alpha-D-glucosamine <=> UDP-N-acetyl-D-mannosamine (R00420, EC 5.1.3.14). Catalysed by UDP-N-acetylglucosamine 2-epimerase (non-hydrolysing): SPH_0465.
* UDP-glucose <=> UDP-alpha-D-galactose (R00291, EC 5.1.3.2). Catalysed by UDP-glucose 4-epimerase: galE (SPH_1720).
* D-Glucose 1-phosphate => ADP-glucose. ATP + D-Glucose 1-phosphate <=> Diphosphate + ADP-glucose (R00948, EC 2.7.7.27). Catalysed by glucose-1-phosphate adenylyltransferase: glgC (SPH_1215), glgD (SPH_1216).
* alpha-D-Glucose 6-phosphate <=> D-Fructose 6-phosphate (R13199, EC 5.3.1.9). Catalysed by glucose-6-phosphate isomerase: pgi (SPH_2257).
* D-Fructose => D-Fructose 6-phosphate. ATP + D-Fructose <=> ADP + D-Fructose 6-phosphate (R00760, EC 2.7.1.4). Catalysed by fructokinase: SPH_1829.

[Modules complete in this genome]
* UDP-Glc biosynthesis, Glc => UDP-Glc (M00549)
* UDP-Gal biosynthesis, Gal => UDP-Gal (M00554)
* dTDP-L-Rha biosynthesis, Glc-1P => dTDP-L-Rha (M00793)
* UDP-GlcNAc biosynthesis, prokaryotes, Fru-6P => UDP-GlcNAc (M00909)
* UDP-MurNAc biosynthesis, Fru-6P => UDP-MurNAc (M00995)
* UDP-D-FucNAc4N biosynthesis, UDP-GlcNAc => UDP-D-FucNAc4N (M01037)
